A KEGG organism pathway
Organism: Burkholderia mallei ATCC 23344 (Prokaryotes > Bacteria > Betaproteobacteria > Burkholderia)
The steps and any description are KEGG's general ones. This genome's genes are matched to them by orthology.

Reaction sequence 1:
Step 1: Palmitoyl-CoA => trans-Hexadec-2-enoyl-CoA. Palmitoyl-CoA + FAD <=> trans-Hexadec-2-enoyl-CoA + FADH2 (R01279, EC 1.3.8.7). Catalysed by acyl-CoA dehydrogenase: BMA0042, BMA1806, BMA3156, BMAA0242.
Step 2: trans-Hexadec-2-enoyl-CoA <=> (S)-3-Hydroxyhexadecanoyl-CoA. (S)-3-Hydroxyhexadecanoyl-CoA <=> trans-Hexadec-2-enoyl-CoA + H2O (R04738, EC 4.2.1.17). Catalysed by enoyl-CoA hydratase: BMAA0544.
Step 3: (S)-3-Hydroxyhexadecanoyl-CoA <=> 3-Oxopalmitoyl-CoA. (S)-3-Hydroxyhexadecanoyl-CoA + NAD+ <=> 3-Oxopalmitoyl-CoA + NADH + H+ (R04737, EC 1.1.1.35). Catalysed by 3-hydroxyacyl-CoA dehydrogenase: BMA0198, BMA1438, BMA3234.
Step 4: 3-Oxopalmitoyl-CoA <=> Tetradecanoyl-CoA + Acetyl-CoA. Tetradecanoyl-CoA + Acetyl-CoA <=> CoA + 3-Oxopalmitoyl-CoA (R03991, EC 2.3.1.16). Catalysed by acetyl-CoA acyltransferase: BMA0199, BMA1436.
Step 5: Tetradecanoyl-CoA => trans-Tetradec-2-enoyl-CoA. Tetradecanoyl-CoA + FAD <=> trans-Tetradec-2-enoyl-CoA + FADH2 (R03990, EC 1.3.8.7). Catalysed by acyl-CoA dehydrogenase: BMA0042, BMA1806, BMA3156, BMAA0242.
Step 6: trans-Tetradec-2-enoyl-CoA <=> (S)-3-Hydroxytetradecanoyl-CoA. (S)-3-Hydroxytetradecanoyl-CoA <=> trans-Tetradec-2-enoyl-CoA + H2O (R04740, EC 4.2.1.17). Catalysed by enoyl-CoA hydratase: BMAA0544.
Step 7: (S)-3-Hydroxytetradecanoyl-CoA <=> 3-Oxotetradecanoyl-CoA. (S)-3-Hydroxytetradecanoyl-CoA + NAD+ <=> 3-Oxotetradecanoyl-CoA + NADH (R04739, EC 1.1.1.35). Catalysed by 3-hydroxyacyl-CoA dehydrogenase: BMA0198, BMA1438, BMA3234.
Step 8: 3-Oxotetradecanoyl-CoA <=> Lauroyl-CoA + Acetyl-CoA. Lauroyl-CoA + Acetyl-CoA <=> CoA + 3-Oxotetradecanoyl-CoA (R03858, EC 2.3.1.16). Catalysed by acetyl-CoA acyltransferase: BMA0199, BMA1436.
Step 9: Lauroyl-CoA => 2-trans-Dodecenoyl-CoA. Lauroyl-CoA + FAD <=> 2-trans-Dodecenoyl-CoA + FADH2 (R03857, EC 1.3.8.7). Catalysed by acyl-CoA dehydrogenase: BMA0042, BMA1806, BMA3156, BMAA0242.
Step 10: 2-trans-Dodecenoyl-CoA <=> (S)-3-Hydroxydodecanoyl-CoA. (S)-3-Hydroxydodecanoyl-CoA <=> 2-trans-Dodecenoyl-CoA + H2O (R04170, EC 4.2.1.17). Catalysed by enoyl-CoA hydratase: BMAA0544.
Step 11: (S)-3-Hydroxydodecanoyl-CoA <=> 3-Oxododecanoyl-CoA. (S)-3-Hydroxydodecanoyl-CoA + NAD+ <=> 3-Oxododecanoyl-CoA + NADH + H+ (R04741, EC 1.1.1.35). Catalysed by 3-hydroxyacyl-CoA dehydrogenase: BMA0198, BMA1438, BMA3234.
Step 12: 3-Oxododecanoyl-CoA <=> Decanoyl-CoA + Acetyl-CoA. Decanoyl-CoA + Acetyl-CoA <=> CoA + 3-Oxododecanoyl-CoA (R04742, EC 2.3.1.16). Catalysed by acetyl-CoA acyltransferase: BMA0199, BMA1436.
Step 13: Decanoyl-CoA => trans-Dec-2-enoyl-CoA. Decanoyl-CoA + FAD <=> trans-Dec-2-enoyl-CoA + FADH2 (R04754, EC 1.3.8.7). Catalysed by acyl-CoA dehydrogenase: BMA0042, BMA1806, BMA3156, BMAA0242.
Step 14: trans-Dec-2-enoyl-CoA <=> (S)-Hydroxydecanoyl-CoA. (S)-Hydroxydecanoyl-CoA <=> trans-Dec-2-enoyl-CoA + H2O (R04744, EC 4.2.1.17). Catalysed by enoyl-CoA hydratase: BMAA0544.
Step 15: (S)-Hydroxydecanoyl-CoA <=> 3-Oxodecanoyl-CoA. (S)-Hydroxydecanoyl-CoA + NAD+ <=> 3-Oxodecanoyl-CoA + NADH + H+ (R04743, EC 1.1.1.35). Catalysed by 3-hydroxyacyl-CoA dehydrogenase: BMA0198, BMA1438, BMA3234.
Step 16: 3-Oxodecanoyl-CoA <=> Octanoyl-CoA + Acetyl-CoA. Octanoyl-CoA + Acetyl-CoA <=> CoA + 3-Oxodecanoyl-CoA (R03778, EC 2.3.1.16). Catalysed by acetyl-CoA acyltransferase: BMA0199, BMA1436.
Step 17: Octanoyl-CoA => trans-Oct-2-enoyl-CoA. Octanoyl-CoA + FAD <=> trans-Oct-2-enoyl-CoA + FADH2 (R03777, EC 1.3.8.7). Catalysed by acyl-CoA dehydrogenase: BMA0042, BMA1806, BMA3156, BMAA0242.
Step 18: trans-Oct-2-enoyl-CoA <=> (S)-3-Hydroxyoctanoyl-CoA. (S)-3-Hydroxyoctanoyl-CoA <=> trans-Oct-2-enoyl-CoA + H2O (R04746, EC 4.2.1.17). Catalysed by enoyl-CoA hydratase: BMAA0544.
Step 19: (S)-3-Hydroxyoctanoyl-CoA <=> 3-Oxooctanoyl-CoA. (S)-3-Hydroxyoctanoyl-CoA + NAD+ <=> 3-Oxooctanoyl-CoA + NADH + H+ (R04745, EC 1.1.1.35). Catalysed by 3-hydroxyacyl-CoA dehydrogenase: BMA0198, BMA1438, BMA3234.
Step 20: 3-Oxooctanoyl-CoA <=> Hexanoyl-CoA + Acetyl-CoA. Hexanoyl-CoA + Acetyl-CoA <=> CoA + 3-Oxooctanoyl-CoA (R04747, EC 2.3.1.16). Catalysed by acetyl-CoA acyltransferase: BMA0199, BMA1436.
Step 21: Hexanoyl-CoA => trans-Hex-2-enoyl-CoA. Hexanoyl-CoA + FAD <=> trans-Hex-2-enoyl-CoA + FADH2 (R04751, EC 1.3.8.7). Catalysed by acyl-CoA dehydrogenase: BMA0042, BMA1806, BMA3156, BMAA0242.
Step 22: trans-Hex-2-enoyl-CoA <=> (S)-Hydroxyhexanoyl-CoA. (S)-Hydroxyhexanoyl-CoA <=> trans-Hex-2-enoyl-CoA + H2O (R04749, EC 4.2.1.17). Catalysed by enoyl-CoA hydratase: BMAA0544.
Step 23: (S)-Hydroxyhexanoyl-CoA <=> 3-Oxohexanoyl-CoA. (S)-Hydroxyhexanoyl-CoA + NAD+ <=> 3-Oxohexanoyl-CoA + NADH + H+ (R04748, EC 1.1.1.35). Catalysed by 3-hydroxyacyl-CoA dehydrogenase: BMA0198, BMA1438, BMA3234.
Step 24: 3-Oxohexanoyl-CoA <=> Butanoyl-CoA + Acetyl-CoA. Acetyl-CoA + Butanoyl-CoA <=> CoA + 3-Oxohexanoyl-CoA (R01177, EC 2.3.1.16, 2.3.1.9). Catalysed by acetyl-CoA C-acetyltransferase: fadA (BMA0096), BMA1316, phbA (BMA1321), BMA1436; acetyl-CoA acyltransferase: BMA0199, BMA1436.
Step 25: Butanoyl-CoA => Crotonoyl-CoA. Butanoyl-CoA + FAD <=> FADH2 + Crotonoyl-CoA (R01175, EC 1.3.8.7). Catalysed by acyl-CoA dehydrogenase: BMA0042, BMA1806, BMA3156, BMAA0242.
Step 26: Crotonoyl-CoA <=> (S)-3-Hydroxybutanoyl-CoA. (S)-3-Hydroxybutanoyl-CoA <=> Crotonoyl-CoA + H2O (R03026, EC 4.2.1.17). Catalysed by enoyl-CoA hydratase: BMAA0544.
Step 27: (S)-3-Hydroxybutanoyl-CoA <=> Acetoacetyl-CoA. (S)-3-Hydroxybutanoyl-CoA + NAD+ <=> Acetoacetyl-CoA + NADH + H+ (R01975, EC 1.1.1.35). Catalysed by 3-hydroxyacyl-CoA dehydrogenase: BMA0198, BMA1438, BMA3234.
Step 28: Acetoacetyl-CoA <=> Acetyl-CoA. 2 Acetyl-CoA <=> CoA + Acetoacetyl-CoA (R00238, EC 2.3.1.16, 2.3.1.9). Catalysed by acetyl-CoA C-acetyltransferase: fadA, BMA1316, phbA, BMA1436; acetyl-CoA acyltransferase: BMA0199, BMA1436.

Further reactions:
* Hexadecanoic acid <=> Palmitoyl-CoA. ATP + Hexadecanoic acid + CoA <=> AMP + Palmitoyl-CoA + Diphosphate (R01280, EC 6.2.1.3). Catalysed by long-chain-fatty-acid---CoA ligase: BMA0370, fadD (BMA1276).
* Glutaryl-CoA => Crotonoyl-CoA. Glutaryl-CoA + FAD <=> FADH2 + Crotonoyl-CoA + CO2 (R02487, EC 1.3.8.6). Catalysed by glutaryl-CoA dehydrogenase: gcdH (BMA2064).
* Primary alcohol <=> Aldehyde. Primary alcohol + NAD+ <=> Aldehyde + NADH + H+ (R00623, EC 1.1.1.1). Catalysed by S-(hydroxymethyl)glutathione dehydrogenase / alcohol dehydrogenase: BMA0324; alcohol dehydrogenase, propanol-preferring: BMAA0132, BMAA0163.
* Aldehyde <=> Fatty acid. Aldehyde + NAD+ + H2O <=> Fatty acid + NADH + H+ (R00631, EC 1.2.1.3). Catalysed by aldehyde dehydrogenase (NAD+): BMA0735, aldA (BMA1306).
* Fatty acid => omega-Hydroxy fatty acid. Fatty acid + Oxygen + 2 Reduced rubredoxin + 2 H+ <=> omega-Hydroxy fatty acid + 2 Oxidized rubredoxin + H2O (R01347, EC 1.14.15.3). Catalysed by alkane 1-monooxygenase: alkB (BMA0635).
* Oxidized rubredoxin => Reduced rubredoxin. 2 Reduced rubredoxin + NAD+ + H+ <=> 2 Oxidized rubredoxin + NADH (R02000, EC 1.18.1.3). Catalysed by 3-phenylpropionate/trans-cinnamate dioxygenase ferredoxin reductase component: BMAA1326.
* Reduced rubredoxin + Alkane => Primary alcohol + Oxidized rubredoxin. Alkane + 2 Reduced rubredoxin + Oxygen + 2 H+ <=> 2 Oxidized rubredoxin + Primary alcohol + H2O (R02281, EC 1.14.15.3). Catalysed by alkane 1-monooxygenase: alkB.

This pathway is Fatty acid degradation - Burkholderia mallei ATCC 23344.
KEGG pathway bma00071
Class: Metabolism > Lipid metabolism

Modules complete in this genome:
* beta-Oxidation, acyl-CoA synthesis (M00086)
* beta-Oxidation (M00087)
